One subsystem of all_models_refined (auz107/DS_Lab), a genome-scale metabolic model of Aspergillus oryzae: 57 reactions and 33 genes.

1. Adenylate cyclase
   ATP_C10H16N5O13P3 -> 3',5'-cyclic AMP_C10H12N5O6P + diphosphate_H4O7P2
   Genes: AO090001000512

2. Guanosine-3,5-bis(diphosphate) 3-diphosphatase
   H2O_H2O + guanosine 3',5'-bis(diphosphate)_C10H17N5O17P4 <-> GDP_C10H15N5O11P2 + diphosphate_H4O7P2

3. Guanylate kinase
   ATP_C10H16N5O13P3 + GMP_C10H14N5O8P <-> ADP_C10H15N5O10P2 + GDP_C10H15N5O11P2
   Genes: AO090005001643

4. Phosphoribosylaminoimidazole-succinocarboxamide synthase
   L-aspartate_C4H7NO4 + ATP_C10H16N5O13P3 + 1-(5-phospho-D-ribosyl)-5-amino-4-imidazolecarboxylate_C9H14N3O9P <-> ADP_C10H15N5O10P2 + phosphate_H3O4P + (2S)-2-[5-amino-1-(5-phospho-beta-D-ribosyl)imidazole-4-carboxamido]succinic acid_C13H19N4O12P
   Genes: AO090020000395

5. Phosphoribosylformylglycinamidine cyclo-ligase
   ATP_C10H16N5O13P3 + glycine_C2H5NO2 + 5-phospho-D-ribosylamine_C5H12NO7P <-> ADP_C10H15N5O10P2 + N(1)-(5-phospho-D-ribosyl)glycinamide_C7H15N2O8P + phosphate_H3O4P
   Genes: AO090701000066

6. Guanylate kinase
   ATP_C10H16N5O13P3 + dGMP_C10H14N5O7P <-> ADP_C10H15N5O10P2 + dGDP_C10H15N5O10P2
   Genes: AO090005001643

7. 5-phosphoribosylglycinamide formyltransferase
   10-formyltetrahydrofolate_C20H23N7O7 + N(1)-(5-phospho-D-ribosyl)glycinamide_C7H15N2O8P -> N(2)-formyl-N(1)-(5-phospho-D-ribosyl)glycinamide_C8H15N2O9P + tetrahydrofolate_C19H23N7O6
   Genes: AO090011000545

8. Phosphoribosylformylglycinamidine synthase
   ATP_C10H16N5O13P3 + N(2)-formyl-N(1)-(5-phospho-D-ribosyl)glycinamide_C8H15N2O9P + L-glutamine_C5H10N2O3 -> ADP_C10H15N5O10P2 + 2-formamido-N(1)-(5-phospho-D-ribosyl)acetamidine_C8H16N3O8P + L-glutamate_C5H9NO4 + phosphate_H3O4P
   Genes: AO090102000389

9. Phosphoribosylformylglycinamidine cyclo-ligase
   ATP_C10H16N5O13P3 + 2-formamido-N(1)-(5-phospho-D-ribosyl)acetamidine_C8H16N3O8P -> ADP_C10H15N5O10P2 + 5-amino-1-(5-phospho-D-ribosyl)imidazole_C8H14N3O7P + phosphate_H3O4P
   Genes: AO090701000066

10. Phosphoribosyl-aminoimidazole carboxylase
   1-(5-phospho-D-ribosyl)-5-amino-4-imidazolecarboxylate_C9H14N3O9P <-> 5-amino-1-(5-phospho-D-ribosyl)imidazole_C8H14N3O7P + CO2_CO2
   Genes: AO090009000333

11. Exopolyphosphatase
   H2O_H2O + guanosine 3'-diphosphate 5'-triphosphate <-> phosphate_H3O4P + guanosine 3',5'-bis(diphosphate)_C10H17N5O17P4
   Genes: AO090102000550

12. Phosphoribosylaminoimidazolecarboxamide formyltransferase
   5-amino-1-(5-phospho-D-ribosyl)imidazole-4-carboxamide_C9H15N4O8P + 10-formyltetrahydrofolate_C20H23N7O7 <-> 5-formamido-1-(5-phospho-D-ribosyl)imidazole-4-carboxamide_C10H15N4O9P + tetrahydrofolate_C19H23N7O6
   Genes: AO090023000806

13. Phosphoribosylaminoimidazolecarboxamide formyltransferase
   5-formamido-1-(5-phospho-D-ribosyl)imidazole-4-carboxamide_C10H15N4O9P <-> IMP_C10H13N4O8P
   Genes: AO090023000806

14. Adenylosuccinate synthetase
   L-aspartate_C4H7NO4 + GTP_C10H16N5O14P3 + IMP_C10H13N4O8P -> N6-(1,2-dicarboxyethyl)-AMP_C14H18N5O11P + GDP_C10H15N5O11P2 + phosphate_H3O4P
   Genes: AO090005001150

15. Adenylosuccinate lyase
   N6-(1,2-dicarboxyethyl)-AMP_C14H18N5O11P <-> AMP_C10H14N5O7P + fumarate_C4H4O4
   Genes: AO090026000450

16. Ribose-phosphate pyrophosphokinase
   ATP_C10H16N5O13P3 + D-ribose 5-phosphate_C5H11O8P <-> AMP_C10H14N5O7P + 5-phospho-alpha-D-ribose 1-diphosphate_C5H13O14P3
   Genes: AO090003001133

17. Ribose-phosphate pyrophosphokinase
   ATP_C10H16N5O13P3 + D-ribose 5-phosphate_C5H11O8P <-> AMP_C10H14N5O7P + 5-phospho-alpha-D-ribose 1-diphosphate_C5H13O14P3
   Genes: AO090005000432

18. Ribose-phosphate pyrophosphokinase
   ATP_C10H16N5O13P3 + D-ribose 5-phosphate_C5H11O8P <-> AMP_C10H14N5O7P + 5-phospho-alpha-D-ribose 1-diphosphate_C5H13O14P3
   Genes: AO090012000798

19. Adenylosuccinate lyase
   N6-(1,2-dicarboxyethyl)-AMP_C14H18N5O11P <-> AMP_C10H14N5O7P + fumarate_C4H4O4
   Genes: AO090103000467

20. Adenosine monophosphate deaminase
   AMP_C10H14N5O7P + H2O_H2O -> IMP_C10H13N4O8P + NH3_H3N
   Genes: AO090010000778

21. Argininosuccinate synthase
   L-aspartate_C4H7NO4 + GTP_C10H16N5O14P3 + IMP_C10H13N4O8P -> N6-(1,2-dicarboxyethyl)-AMP_C14H18N5O11P + GDP_C10H15N5O11P2 + phosphate_H3O4P
   Genes: AO090023000395

22. Guanylate kinase
   dATP_C10H16N5O12P3 + GMP_C10H14N5O8P <-> dADP_C10H15N5O9P2 + GDP_C10H15N5O11P2
   Genes: AO090005001643

23. IMP dehydrogenase
   IMP_C10H13N4O8P + NAD(+)_C21H27N7O14P2 -> NADH_C21H29N7O14P2 + xanthosine 5'-phosphate_C10H13N4O9P
   Genes: AO090001000480

24. GMP synthase
   ATP_C10H16N5O13P3 + L-glutamine_C5H10N2O3 + xanthosine 5'-phosphate_C10H13N4O9P -> AMP_C10H14N5O7P + L-glutamate_C5H9NO4 + GMP_C10H14N5O8P + diphosphate_H4O7P2
   Genes: AO090026000141

25. GMP synthase
   ATP_C10H16N5O13P3 + L-glutamine_C5H10N2O3 + xanthosine 5'-phosphate_C10H13N4O9P -> AMP_C10H14N5O7P + L-glutamate_C5H9NO4 + GMP_C10H14N5O8P + diphosphate_H4O7P2
   Genes: AO090011000307

26. IMP dehydrogenase
   IMP_C10H13N4O8P + NAD(+)_C21H27N7O14P2 -> NADH_C21H29N7O14P2 + xanthosine 5'-phosphate_C10H13N4O9P
   Genes: AO090001000481

27. IMP dehydrogenase
   IMP_C10H13N4O8P + NAD(+)_C21H27N7O14P2 -> NADH_C21H29N7O14P2 + xanthosine 5'-phosphate_C10H13N4O9P
   Genes: AO090120000224

28. Adenylosuccinate lyase
   (2S)-2-[5-amino-1-(5-phospho-beta-D-ribosyl)imidazole-4-carboxamido]succinic acid_C13H19N4O12P <-> 5-amino-1-(5-phospho-D-ribosyl)imidazole-4-carboxamide_C9H15N4O8P + fumarate_C4H4O4
   Genes: AO090026000450

29. Adenylosuccinate lyase
   (2S)-2-[5-amino-1-(5-phospho-beta-D-ribosyl)imidazole-4-carboxamido]succinic acid_C13H19N4O12P <-> 5-amino-1-(5-phospho-D-ribosyl)imidazole-4-carboxamide_C9H15N4O8P + fumarate_C4H4O4
   Genes: AO090103000467

30. Amidophosphoribosyltransferase
   L-glutamine_C5H10N2O3 + 5-phospho-alpha-D-ribose 1-diphosphate_C5H13O14P3 -> L-glutamate_C5H9NO4 + diphosphate_H4O7P2 + 5-phospho-D-ribosylamine_C5H12NO7P
   Genes: AO090701000173

31. 35-cyclic nucleotide phosphodiesterase
   3',5'-cyclic AMP_C10H12N5O6P -> AMP_C10H14N5O7P
   Genes: AO090003000819

32. 35-cyclic nucleotide phosphodiesterase
   3',5'-cyclic AMP_C10H12N5O6P -> AMP_C10H14N5O7P
   Genes: AO090003000820

33. 35-cyclic nucleotide phosphodiesterase
   3',5'-cyclic AMP_C10H12N5O6P -> AMP_C10H14N5O7P
   Genes: AO090005001243

34. 35-cyclic nucleotide phosphodiesterase
   3',5'-cyclic dAMP_C10H12N5O5P -> dAMP_C10H14N5O6P
   Genes: AO090003000819

35. 35-cyclic nucleotide phosphodiesterase
   3',5'-cyclic dAMP_C10H12N5O5P -> dAMP_C10H14N5O6P
   Genes: AO090003000820

36. 35-cyclic nucleotide phosphodiesterase
   3',5'-cyclic dAMP_C10H12N5O5P -> dAMP_C10H14N5O6P
   Genes: AO090005001243

37. 35-cyclic nucleotide phosphodiesterase
   3',5'-cyclic IMP_C10H11N4O7P -> IMP_C10H13N4O8P
   Genes: AO090003000819

38. 35-cyclic nucleotide phosphodiesterase
   3',5'-cyclic IMP_C10H11N4O7P -> IMP_C10H13N4O8P
   Genes: AO090003000820

39. 35-cyclic nucleotide phosphodiesterase
   3',5'-cyclic IMP_C10H11N4O7P -> IMP_C10H13N4O8P
   Genes: AO090005001243

40. 35-cyclic nucleotide phosphodiesterase
   3',5'-cyclic GMP_C10H12N5O7P -> GMP_C10H14N5O8P
   Genes: AO090003000819

41. 35-cyclic nucleotide phosphodiesterase
   3',5'-cyclic GMP_C10H12N5O7P -> GMP_C10H14N5O8P
   Genes: AO090003000820

42. 35-cyclic nucleotide phosphodiesterase
   3',5'-cyclic GMP_C10H12N5O7P -> GMP_C10H14N5O8P
   Genes: AO090005001243

43. 35-cyclic nucleotide phosphodiesterase
   3',5'-cyclic CMP_C9H12N3O7P -> CMP_C9H14N3O8P
   Genes: AO090003000819

44. 35-cyclic nucleotide phosphodiesterase
   3',5'-cyclic CMP_C9H12N3O7P -> CMP_C9H14N3O8P
   Genes: AO090003000820

45. 35-cyclic nucleotide phosphodiesterase
   3',5'-cyclic CMP_C9H12N3O7P -> CMP_C9H14N3O8P
   Genes: AO090005001243

46. ADP-ribose diphosphatase
   5-deoxy-D-ribofuranos-5-yl-ADP_C15H23N5O14P2 + H2O_H2O -> AMP_C10H14N5O7P + D-ribose 5-phosphate_C5H11O8P
   Genes: AO090701000748

47. ADP-ribose diphosphatase
   5-deoxy-D-ribofuranos-5-yl-ADP_C15H23N5O14P2 + H2O_H2O -> AMP_C10H14N5O7P + D-ribose 5-phosphate_C5H11O8P
   Genes: AO090138000061

48. Inosine triphosphate pyrophosphatase
   H2O_H2O + ITP_C10H15N4O14P3 -> IMP_C10H13N4O8P + diphosphate_H4O7P2
   Genes: AO090010000228

49. Inosine triphosphate pyrophosphatase
   GTP_C10H16N5O14P3 + H2O_H2O -> GMP_C10H14N5O8P + diphosphate_H4O7P2
   Genes: AO090010000228

50. Inosine triphosphate pyrophosphatase
   dGTP_C10H16N5O13P3 + H2O_H2O -> dGMP_C10H14N5O7P + diphosphate_H4O7P2
   Genes: AO090010000228

51. Guanine deaminase
   guanine_C5H5N5O + H2O_H2O -> NH3_H3N + xanthine_C5H4N4O2
   Genes: AO090011000350

52. Guanine deaminase
   guanine_C5H5N5O + H2O_H2O -> NH3_H3N + xanthine_C5H4N4O2
   Genes: AO090023000256

53. GTP diphosphokinase
   ATP_C10H16N5O13P3 + GTP_C10H16N5O14P3 -> AMP_C10H14N5O7P + guanosine 3'-diphosphate 5'-triphosphate

54. Xanthine dehydrogenase
   H2O_H2O + NAD(+)_C21H27N7O14P2 + xanthine_C5H4N4O2 -> NADH_C21H29N7O14P2 + urate_C5H3N4O3
   Genes: AO090003001099

55. Urate oxidase
   H2O_H2O + oxygen + urate_C5H3N4O3 -> hydrogen peroxide_H2O2 + 5-hydroxyisourate_C5H4N4O4
   Genes: AO090011000588

56. Xanthine dehydrogenase
   H2O_H2O + oxygen + xanthine_C5H4N4O2 -> hydrogen peroxide_H2O2 + urate_C5H3N4O3
   Genes: AO090003001099

57. Spontaneous conversion
   H2O_H2O + 5-hydroxyisourate_C5H4N4O4 -> allantoin_C4H6N4O3 + CO2_CO2

Subsystem: Purine Metabolism